# Base excision repair - Legionella pneumophila subsp. pneumophila Philadelphia 1 (serogroup 1)
KEGG pathway lpn03410
Organism: Legionella pneumophila subsp. pneumophila Philadelphia 1 (serogroup 1) (Prokaryotes > Bacteria > other Gammaproteobacteria > Legionella)
Projected from a reference pathway through KEGG orthologs, so not all of it need apply to this organism.
Class: Genetic Information Processing > Replication and repair

## Genes
nth (lpg2880): endonuclease III [K10773; EC 3.2.2.-, 4.2.99.18]
lpg1700: uracil DNA glycosylase [K03648; EC 3.2.2.27]
lpg0899: A/G specific adenine glycosylase [K03575; EC 3.2.2.31]
lpg0866: 3-methyladenine DNA glycosylase [K03652; EC 3.2.2.21]
mutM (lpg0557): formamidopyrimidine DNA glycosylase [K10563; EC 3.2.2.23, 4.2.99.18]
tag (lpg0618): 3-methyladenine DNA glycosylase [K01246; EC 3.2.2.20]
lpg0262: bacteriophage related DNA polymerase [K21929; EC 3.2.2.27]
xth (lpg0648): exodeoxyribonuclease III [K01142; EC 3.1.11.2]
xthA1 (lpg0649): exodeoxyribonuclease III [K01142; EC 3.1.11.2]
polI (lpg0099): DNA polymerase I [K02335; EC 2.7.7.7]
recJ (lpg1461): single stranded DNA specific exonuclease RecJ [K07462; EC 3.1.-.-]
lig (lpg0958): DNA ligase [K01972; EC 6.5.1.2]
